Tyrosine metabolism in Gynuella sunshinyii YC6258
Subsystem of KBase model GCF_000940805.1, a genome-scale metabolic model of Gynuella sunshinyii YC6258. It holds 6 reactions and 6 genes.
The model file names no subsystems; reactions are grouped by the subsystem or pathway that their identifiers have in BiGG, VMH, KEGG or MetaCyc, so a group may be only a fragment of its pathway.

1. rxn01203, EC 4.1.2.-
   2,4-Dihydroxyhept-2-enedioate → Pyruvate + 4-Oxobutanoate  (cytosol)
   Genes: YC6258_RS08110 and YC6258_RS25420
   KEGG R01647

2. 3,4-Dihydroxyphenylacetate:oxygen 2,3-oxidoreductase (decyclizing), EC 1.13.11.15
   O2 + Homoprotocatechuate → H+ + 5-Carboxymethyl-2-hydroxymuconic semialdehyde  (cytosol)
   Genes: YC6258_RS25395
   KEGG R03303

3. 5-carboxymethyl-2-hydroxymuconic-semialdehyde:NAD+ oxidoreductase, EC 1.1.1.312, 1.2.1.45, 1.2.1.60
   H2O + NAD + 5-Carboxymethyl-2-hydroxymuconic semialdehyde → NADH + 2 H+ + 5-Carboxymethyl-2-hydroxymuconate  (cytosol)
   Genes: YC6258_RS25435
   KEGG R04418

4. rxn02883, EC 4.2.1.-
   2,4-Dihydroxyhept-2-enedioate → H2O + 2-Oxohept-3-enedioate  (cytosol)
   Genes: YC6258_RS25425
   KEGG R04132

5. 5-Oxopent-3-ene-1,2,5-tricarboxylate carboxy-lyase, EC 4.1.1.68
   H+ + 5-Carboxy-2-oxohept-3-enedioate → CO2 + 2-Hydroxyhepta-2,4-dienedioate  (cytosol)
   Genes: YC6258_RS25440
   KEGG R04380

6. rxn02885, EC 5.3.2.M1, 5.3.3.-
   2-Hydroxyhepta-2,4-dienedioate → 2-Oxohept-3-enedioate  (cytosol)
   Genes: YC6258_RS25440
   KEGG R04134